Cofactor and Prosthetic Group Biosynthesis in Hydrogenovibrio crunogenus XCL-2
Subsystem of KBase model GCF_000012605.1, a genome-scale metabolic model of Hydrogenovibrio crunogenus XCL-2. It holds 4 reactions and 3 genes.
The model file names no subsystems; reactions are grouped by the subsystem or pathway that their identifiers have in BiGG, VMH, KEGG or MetaCyc, so a group may be only a fragment of its pathway.

1. Biotin synthase (rxn08180_c0), EC 2.8.1.6
   S-Adenosyl-L-methionine + S + Dethiobiotin → L-Methionine + H+ + BIOT + 5'-Deoxyadenosine  (cytosol)
   Genes: TCR_RS10350

2. thiazole phosphate synthesis (rxn09310_c0)
   ATP + L-Tyrosine + L-Cysteine + 1-deoxy-D-xylulose5-phosphate → H2O + CO2 + PPi + AMP + L-Alanine + 2 H+ + 4-Methyl-5--2-phosphoethyl-thiazole + 4-Hydroxy-benzylalcohol  (cytosol)
   Genes: TCR_RS00750 and TCR_RS00745

3. S-adenosylmethione:2-demethylmenaquinone methyltransferase (rxn10094_c0)
   S-Adenosyl-L-methionine + 2-Demethylmenaquinone 8 → S-Adenosyl-homocysteine + H+ + Menaquinone 8  (cytosol)

4. 4-amino-2-methyl-5-phosphomethylpyrimidine synthetase (rxn08131_c0)
   H2O + NAD + AIR → NADH + 2 Formate + 4 H+ + 4-Amino-5-phosphomethyl-2-methylpyrimidine  (cytosol)

Genes: TCR_RS10350, TCR_RS00750, TCR_RS00745